Glycerophospholipid metabolism in Cutibacterium avidum 44067
Subsystem of 1170318.3 (emmamglass/ProbioticsAndWomensHealth), a genome-scale metabolic model of Cutibacterium avidum 44067. It holds 16 reactions and 16 genes.
The model file names no subsystems; reactions are grouped by the subsystem or pathway that their identifiers have in BiGG, VMH, KEGG or MetaCyc, so a group may be only a fragment of its pathway.
Identifiers like pra:PALO_10695 are KEGG genes, often of other species, which seem to stand in for this genome's matching genes.

- DL-Glyceryl 1-phosphate + NAD <=> NADH + H+ + Glycerone-phosphate in the cytosol. Sn-Glycerol-1-Phosphate:Nad 2-Oxidoreductase (EC 1.1.1.261), encoded by pra:PALO_10695.
- NADP + DL-Glyceryl 1-phosphate <=> NADPH + H+ + Glycerone-phosphate in the cytosol. Sn-Glycerol-1-Phosphate:Nadp 2-Oxidoreductase (EC 1.1.1.261), encoded by pra:PALO_10695.
- Glycerol-3-phosphate + NAD <=> NADH + H+ + Glycerone-phosphate in the cytosol. 1.1.1.8-RXN (EC 1.1.1.94), encoded by pra:PALO_10715.
- NADP + Glycerol-3-phosphate <=> NADPH + H+ + Glycerone-phosphate in the cytosol. Glycerol-3-Phosphate Dehydrogenase (Nad(P)+)-(Nadp) (EC 1.1.1.94), encoded by pra:PALO_10715.
- FAD + Glycerol-3-phosphate <=> Glycerone-phosphate + FADH2 in the cytosol. RXN-6841 (EC 1.1.5.3, 1.1.99.5), encoded by pra:PALO_11060 or pra:PALO_11055 or pra:PALO_11050.
- ps_BS + H+ <=> Phosphatidylethanolamine + CO2 in the cytosol. Phsophatidyl-L-serine carboxy-lyase (EC 4.1.1.65), encoded by tpar:AV541_04870 or lbi:LEPBI_I2554.
- L-1-Lysophosphatidylethanolamine + H2O <=> Glycerophosphoethanolamine + Carboxylic acid + H+ in the cytosol. L-2-Lysophosphatidylethanolamine aldehydohydrolase (EC 3.1.1.5), encoded by rhg:EXZ61_03770.
- L-2-Lysophosphatidylethanolamine + H2O <=> Carboxylic acid + H+ + Glycerophosphoethanolamine in the cytosol. 1-Acyl-sn-glycero-3-phosphoethanolamine aldehydohydrolase (EC 3.1.1.5), encoded by rhg:EXZ61_03770.
- 2-Lysolecithin + H2O <=> Carboxylic acid + H+ + Glycerophosphocholine in the cytosol. 2-Lysophosphatidylcholine Acylhydrolase (EC 3.1.1.5), encoded by rhg:EXZ61_03770.
- 3-Lysolecithin + H2O <=> Glycerophosphocholine + H+ + Fatty acid in the cytosol. 2-Acyl-sn-glycero-3-phosphocholine acylhydrolase (EC 3.1.1.5), encoded by rhg:EXZ61_03770.
- H2O + Glycerophosphocholine => Choline + H+ + Glycerol-3-phosphate in the cytosol. Sn-Glycero-3-Phosphocholine Glycerophosphohydrolase (EC 3.1.4.2, 3.1.4.46), encoded by pra:PALO_04865 or pra:PALO_11345.
- Glycerol-3-phosphate + CDP-diacylglycerol <=> Phosphatidylglycerophosphate + CMP + H+ in the cytosol. CDPdiacylglycerol:sn-glycerol-3-phosphate 3-phosphatidyltransferase (EC 2.7.8.5), encoded by pra:PALO_05605 or pra:PALO_06020.
- H2O + Glycerophosphoethanolamine => Aminoethanol + H+ + Glycerol-3-phosphate in the cytosol. Glycerophosphodiester phosphodiesterase (Glycerophosphoethanolamine) (EC 3.1.4.2, 3.1.4.46), encoded by pra:PALO_04865 or pra:PALO_11345.
- 2 Phosphatidylglycerol <=> Glycerol + Cardiolipin in the cytosol. cardiolipin synthase (EC 2.7.8.-), encoded by pra:PALO_02155 or xph:XppCFBP6546_13635.
- CDP-diacylglycerol + Phosphatidylglycerol <=> Cardiolipin + CMP + H+ in the cytosol. Cdp-Diacylglycerol:Phosphatidylglycerol 3-Phosphatidyltransferase (EC 2.7.8.-), encoded by pra:PALO_05600.
- CTP + 1,2-diacyl-sn-glycerol 3-phosphate <=> PPi + CDP-diacylglycerol in the cytosol. CTP:phosphatidate cytidyltransferase (EC 2.7.7.41), encoded by pra:PALO_03400.

Genes: pra:PALO_10695, pra:PALO_10715, tpar:AV541_04870, lbi:LEPBI_I2554, rhg:EXZ61_03770, pra:PALO_05600, pra:PALO_05605, pra:PALO_06020, pra:PALO_11060, pra:PALO_11055, pra:PALO_11050, pra:PALO_02155, xph:XppCFBP6546_13635, pra:PALO_03400, pra:PALO_04865, pra:PALO_11345